A KEGG organism pathway
Organism: Thermus thermophilus HB8 (Prokaryotes > Bacteria > Deinococcota > Thermus)
Genes are placed on KEGG's reference pathway by orthology. The organism may not use every step.

Genes
* TTHA1313: conserved hypothetical protein [K02851; EC 2.7.8.33, 2.7.8.35]
* TTHA1753: probable glycosyltransferase [K20999]

Name of this pathway: Exopolysaccharide biosynthesis - Thermus thermophilus HB8
KEGG pathway ttj00543
Class: Metabolism > Glycan biosynthesis and metabolism
